One subsystem of AGORA2 Bacteroides vulgatus ERR2221256, a genome-scale metabolic model of Bacteroides vulgatus ERR2221256, version 2.01: 3 reactions and 7 genes.

1. Alanyl Aminopeptidase (Cys-Gly), EC 3.4.11.1, 3.4.11.2, 3.4.11.23, 3.4.13.-, 3.4.13.18
   L-cysteinylglycine + H2O -> L-cysteine + Glycine  (cytosol)
   Genes: (ERR2221256.contigs.RAST.CDS.317 or ERR2221256.contigs.RAST.CDS.3810) or ERR2221256.contigs.RAST.CDS.929 or (ERR2221256.contigs.RAST.CDS.3283 or ERR2221256.contigs.RAST.CDS.2901) or ERR2221256.contigs.RAST.CDS.1453 or ERR2221256.contigs.RAST.CDS.1453
   Rhea 28786; KEGG R00899; MetaNetX MNXR95828

2. Gamma-Glutamylcysteine Synthetase, EC 6.3.2.2
   ATP + L-cysteine + L-glutamate -> ADP + gamma-L-Glutamyl-L-cysteine + H+ + phosphate  (cytosol)
   Genes: ERR2221256.contigs.RAST.CDS.821
   Rhea 13288; KEGG R00894; MetaNetX MNXR100074

3. Glutathione Synthetase, EC 6.3.2.3
   ATP + gamma-L-Glutamyl-L-cysteine + Glycine -> ADP + Reduced glutathione + H+ + phosphate  (cytosol)
   Genes: ERR2221256.contigs.RAST.CDS.821
   Rhea 13560; KEGG R00497; MetaNetX MNXR100450

Subsystem: Glutathione metabolism